Pentose and glucuronate interconversions - Bdellovibrio bacteriovorus 109J
KEGG pathway bbac00040
Organism: Bdellovibrio bacteriovorus 109J (Prokaryotes > Bacteria > Bdellovibrionota > Bdellovibrio)
The steps and any description are KEGG's general ones. This genome's genes are matched to them by orthology.
Class: Metabolism > Carbohydrate metabolism

## Reactions
  D-Glucose 1-phosphate => UDP-glucose. UTP + D-Glucose 1-phosphate <=> Diphosphate + UDP-glucose (R00289, EC 2.7.7.9). Catalysed by UTP--glucose-1-phosphate uridylyltransferase: EP01_11375.
  D-Ribulose 5-phosphate <=> D-Xylulose 5-phosphate (R01529, EC 5.1.3.1). Catalysed by ribulose-phosphate 3-epimerase: EP01_09910.
